One subsystem of iCBI665_v2 (TrinhLab/ctherm-gem), a genome-scale metabolic model of an organism or community that the file does not name: 38 reactions and 56 genes.
The model file names no subsystems; reactions are grouped by the subsystem or pathway that their identifiers have in BiGG, VMH, KEGG or MetaCyc, so a group may be only a fragment of its pathway.

1. CustomReaction
   H+ [cytosol_0] + 2 Reducedferredoxin [cytosol_0] ⇌ H+ [extracellular space] + 2 Oxidizedferredoxin [cytosol_0] + H2 [cytosol_0]
   Genes: CLO1313_RS07925_CDS_1 and CLO1313_RS11095_CDS_1 and CLO1313_RS12830_CDS_1 and CLO1313_RS12830_CDS_1 and CLO1313_RS02840_CDS_1

2. hydrogen transport via diffusion extracellular to periplasm
   H2 [cytosol_0] ⇌ H2 [extracellular space]
   Genes: unknown gene

3. CustomReaction
   H2O [cytosol_0] + ATP [cytosol_0] + NH3 [extracellular space] → ADP [cytosol_0] + Phosphate [cytosol_0] + NH3 [cytosol_0] + H+ [cytosol_0]
   Genes: CLO1313_RS07070_CDS_1

4. TRANS RXNBWI 115401cemaizeexpOH
   H2O [extracellular space] ⇌ H2O [cytosol_0]
   Genes: unknown gene

5. CustomReaction
   H2O [cytosol_0] + ATP [cytosol_0] + CELB [extracellular space] → ADP [cytosol_0] + Phosphate [cytosol_0] + H+ [cytosol_0] + CELB [cytosol_0]
   Genes: CLO1313_RS06085_CDS_1 or CLO1313_RS14155_CDS_1 or CLO1313_RS12970_CDS_1 or CLO1313_RS00400_CDS_1 or CLO1313_RS09245_CDS_1

6. CustomReaction
   H2O [cytosol_0] + ATP [cytosol_0] + Cellotriose [extracellular space] → ADP [cytosol_0] + Phosphate [cytosol_0] + H+ [cytosol_0] + Cellotriose [cytosol_0]
   Genes: CLO1313_RS06085_CDS_1 or CLO1313_RS09245_CDS_1 or CLO1313_RS00400_CDS_1 or CLO1313_RS14155_CDS_1 or CLO1313_RS06075_CDS_1

7. CustomReaction
   H2O [cytosol_0] + ATP [cytosol_0] + Cellotetraose [extracellular space] → ADP [cytosol_0] + Phosphate [cytosol_0] + H+ [cytosol_0] + Cellotetraose [cytosol_0]
   Genes: CLO1313_RS06085_CDS_1 or CLO1313_RS00400_CDS_1 or CLO1313_RS14155_CDS_1 or CLO1313_RS06075_CDS_1

8. CustomReaction
   H2O [cytosol_0] + ATP [cytosol_0] + Cellopentaose [extracellular space] → ADP [cytosol_0] + Phosphate [cytosol_0] + H+ [cytosol_0] + Cellopentaose [cytosol_0]
   Genes: CLO1313_RS06085_CDS_1 or CLO1313_RS00400_CDS_1 or CLO1313_RS14155_CDS_1 or CLO1313_RS06075_CDS_1

9. CustomReaction
   H2O [cytosol_0] + ATP [cytosol_0] + Cellohexaose [extracellular space] → ADP [cytosol_0] + Phosphate [cytosol_0] + H+ [cytosol_0] + Cellohexaose [cytosol_0]
   Genes: CLO1313_RS06085_CDS_1 or CLO1313_RS00400_CDS_1 or CLO1313_RS14155_CDS_1 or CLO1313_RS06075_CDS_1

10. Urea ABC transport
   H2O [cytosol_0] + ATP [cytosol_0] + Urea [extracellular space] → ADP [cytosol_0] + Phosphate [cytosol_0] + H+ [cytosol_0] + Urea [cytosol_0]
   Genes: CLO1313_RS12640_CDS_1 and CLO1313_RS12635_CDS_1 and CLO1313_RS12650_CDS_1 and CLO1313_RS12645_CDS_1 and CLO1313_RS12630_CDS_1

11. Mg2 plus importing ATPase, EC 3.6.3.2
   H2O [cytosol_0] + ATP [cytosol_0] + Mg [extracellular space] → ADP [cytosol_0] + Phosphate [cytosol_0] + H+ [cytosol_0] + Mg [cytosol_0]
   Genes: CLO1313_RS11780_CDS_1 or CLO1313_RS14675_CDS_1 or CLO1313_RS13085_CDS_1 or CLO1313_RS01980_CDS_1 or CLO1313_RS13255_CDS_1

12. K plus importing ATPase, EC 3.6.3.10, 3.6.3.12
   H2O [cytosol_0] + ATP [cytosol_0] + K+ [extracellular space] → ADP [cytosol_0] + Phosphate [cytosol_0] + H+ [cytosol_0] + K+ [cytosol_0]
   Genes: unknown gene

13. sulfate transporting ATPase, EC 3.6.3.25
   H2O [cytosol_0] + ATP [cytosol_0] + Sulfate [extracellular space] → ADP [cytosol_0] + Phosphate [cytosol_0] + Sulfate [cytosol_0] + H+ [cytosol_0]
   Genes: CLO1313_RS07445_CDS_1 or CLO1313_RS11865_CDS_1 or CLO1313_RS11855_CDS_1 or CLO1313_RS00605_CDS_1 or CLO1313_RS00610_CDS_1 or CLO1313_RS00615_CDS_1 or CLO1313_RS00620_CDS_1

14. phosphate transporting ATPase, EC 3.6.3.27
   H2O [cytosol_0] + ATP [cytosol_0] + Phosphate [extracellular space] → ADP [cytosol_0] + 2 Phosphate [cytosol_0] + H+ [cytosol_0]
   Genes: CLO1313_RS02830_CDS_1

15. ATP phosphohydrolase ferric ion transporting, EC 3.6.3.30
   H2O [cytosol_0] + ATP [cytosol_0] + fe3 [extracellular space] → ADP [cytosol_0] + Phosphate [cytosol_0] + H+ [cytosol_0] + fe3 [cytosol_0]
   Genes: CLO1313_RS12285_CDS_1 or CLO1313_RS09695_CDS_1 or CLO1313_RS01915_CDS_1 or CLO1313_RS02615_CDS_1 or CLO1313_RS08535_CDS_1 or CLO1313_RS08530_CDS_1 or CLO1313_RS00620_CDS_1 or CLO1313_RS12525_CDS_1 or CLO1313_RS08540_CDS_1 or CLO1313_RS04285_CDS_1 or CLO1313_RS02415_CDS_1 or CLO1313_RS00440_CDS_1 or CLO1313_RS01980_CDS_1

16. h2s transport periplasm
   H2S [cytosol_0] ⇌ H2S [extracellular space]
   Genes: unknown gene

17. TRANS RXNBWI 115637cemaizeexpASN
   H+ [extracellular space] + L-Asparagine [extracellular space] ⇌ H+ [cytosol_0] + L-Asparagine [cytosol_0]
   Genes: CLO1313_RS04075_CDS_1 or CLO1313_RS04085_CDS_1 or CLO1313_RS15005_CDS_1 or CLO1313_RS15010_CDS_1

18. TRANS RXNBWI 115637cemaizeexpL ASPARTATE
   L-Aspartate [extracellular space] + H+ [extracellular space] ⇌ L-Aspartate [cytosol_0] + H+ [cytosol_0]
   Genes: CLO1313_RS04075_CDS_1 or CLO1313_RS04085_CDS_1 or CLO1313_RS15005_CDS_1 or CLO1313_RS15010_CDS_1

19. TRANS RXNBWI 115637cemaizeexpGLT
   L-Glutamate [extracellular space] + H+ [extracellular space] ⇌ L-Glutamate [cytosol_0] + H+ [cytosol_0]
   Genes: CLO1313_RS04080_CDS_1 or CLO1313_RS04085_CDS_1 or CLO1313_RS15005_CDS_1 or CLO1313_RS15010_CDS_1

20. TRANS RXNBWI 115637cemaizeexpHIS
   H+ [extracellular space] + L-Histidine [extracellular space] ⇌ H+ [cytosol_0] + L-Histidine [cytosol_0]
   Genes: CLO1313_RS01085_CDS_1 or CLO1313_RS12635_CDS_1 or CLO1313_RS12645_CDS_1 or CLO1313_RS12630_CDS_1 or CLO1313_RS04085_CDS_1 or CLO1313_RS04285_CDS_1 or CLO1313_RS11790_CDS_1

21. TRANS RXNBWI 115637cemaizeexpILE
   H+ [extracellular space] + L-Isoleucine [extracellular space] ⇌ H+ [cytosol_0] + L-Isoleucine [cytosol_0]
   Genes: CLO1313_RS05445_CDS_1 or CLO1313_RS00405_CDS_1 or CLO1313_RS09255_CDS_1 or CLO1313_RS12640_CDS_1 or CLO1313_RS12635_CDS_1 or CLO1313_RS01535_CDS_1 or CLO1313_RS12645_CDS_1 or CLO1313_RS08535_CDS_1 or CLO1313_RS12630_CDS_1 or CLO1313_RS04085_CDS_1 or CLO1313_RS00620_CDS_1 or CLO1313_RS11900_CDS_1

22. TRANS RXNBWI 115637cemaizeexpLEU
   H+ [extracellular space] + L-Leucine [extracellular space] ⇌ H+ [cytosol_0] + L-Leucine [cytosol_0]
   Genes: CLO1313_RS12645_CDS_1 or CLO1313_RS00410_CDS_1 or CLO1313_RS11910_CDS_1 or CLO1313_RS12525_CDS_1 or CLO1313_RS12635_CDS_1 or CLO1313_RS12630_CDS_1

23. TRANS RXNBWI 115637cemaizeexpPHE
   L-Phenylalanine [extracellular space] + H+ [extracellular space] ⇌ L-Phenylalanine [cytosol_0] + H+ [cytosol_0]
   Genes: CLO1313_RS11790_CDS_1

24. TRANS RXNBWI 115637cemaizeexpSER
   L-Serine [extracellular space] + H+ [extracellular space] ⇌ L-Serine [cytosol_0] + H+ [cytosol_0]
   Genes: unknown gene

25. TRANS RXNBWI 115637cemaizeexpTHR
   H+ [extracellular space] + L-Threonine [extracellular space] ⇌ H+ [cytosol_0] + L-Threonine [cytosol_0]
   Genes: CLO1313_RS12645_CDS_1 or CLO1313_RS00410_CDS_1 or CLO1313_RS11910_CDS_1 or CLO1313_RS12635_CDS_1 or CLO1313_RS12630_CDS_1 or CLO1313_RS09745_CDS_1

26. TRANS RXNBWI 115637cemaizeexpTRP
   L-Tryptophan [extracellular space] + H+ [extracellular space] ⇌ L-Tryptophan [cytosol_0] + H+ [cytosol_0]
   Genes: unknown gene

27. TRANS RXNBWI 115637cemaizeexpTYR
   H+ [extracellular space] + L-Tyrosine [extracellular space] ⇌ H+ [cytosol_0] + L-Tyrosine [cytosol_0]
   Genes: unknown gene

28. TRANS RXNBWI 115637cemaizeexpVAL
   H+ [extracellular space] + L-Valine [extracellular space] ⇌ H+ [cytosol_0] + L-Valine [cytosol_0]
   Genes: CLO1313_RS12645_CDS_1 or CLO1313_RS00410_CDS_1 or CLO1313_RS11910_CDS_1 or CLO1313_RS12635_CDS_1 or CLO1313_RS12630_CDS_1

29. formate transport in via proton symport
   Formate [extracellular space] + H+ [extracellular space] ⇌ Formate [cytosol_0] + H+ [cytosol_0]
   Genes: unknown gene

30. Maltose permease MAL31
   H+ [extracellular space] + L-Malate [extracellular space] ⇌ H+ [cytosol_0] + L-Malate [cytosol_0]
   Genes: unknown gene

31. CustomReaction
   (S,S)-2,3-Butanediol [cytosol_0] ⇌ (S,S)-2,3-Butanediol [extracellular space]
   Genes: unknown gene

32. R butanediol transport
   BDOH [cytosol_0] ⇌ BDOH [extracellular space]
   Genes: unknown gene

33. CustomReaction
   5-Oxoproline [cytosol_0] ⇌ 5-Oxoproline [extracellular space]
   Genes: unknown gene

34. Transport of dicarboxylates extracellular
   H+ [extracellular space] + Fumarate [extracellular space] ⇌ H+ [cytosol_0] + Fumarate [cytosol_0]
   Genes: unknown gene

35. phosphate transport via diffusion extracellular to periplasm
   Phosphate [extracellular space] → Phosphate [cytosol_0]
   Genes: CLO1313_RS02825_CDS_1

36. Pantothenate reversible transport via proton symport
   H+ [extracellular space] + PAN [extracellular space] ⇌ H+ [cytosol_0] + PAN [cytosol_0]
   Genes: unknown gene

37. CustomReaction
   PAN [extracellular space] ⇌ PAN [cytosol_0]
   Genes: unknown gene

38. ATP phosphohydrolase
   H2O + ATP → ADP + Phosphate + H+  (cytosol_0)
   Genes: unknown gene

Subsystem: Transport